# Cardiolipin Biosynthesis CL(18:1(11Z)/18:1(9Z)/18:1(9Z)/20:4(5Z,8Z,11Z,14Z)) (SMP0070514, PW071530)

Organism: Mus musculus
Category: Metabolic

## Description
Cardiolipin (CL) is an important component of the inner mitochondrial membrane where it constitutes about 20% of the total lipid composition. It is essential for the optimal function of numerous enzymes that are involved in mitochondrial energy metabolism (Wikipedia). Cardiolipin biosynthesis occurs mainly in the mitochondria, but there also exists an alternative synthesis route for CDP-diacylglycerol that takes place in the endoplasmic reticulum. This second route may supplement this pathway. All membrane-localized enzymes are coloured dark green in the image. First, dihydroxyacetone phosphate (or glycerone phosphate) from glycolysis is used by the cytosolic enzyme glycerol-3-phosphate dehydrogenase [NAD(+)] to synthesize sn-glycerol 3-phosphate. Second, the mitochondrial outer membrane enzyme glycerol-3-phosphate acyltransferase esterifies an acyl-group to the sn-1 position of sn-glycerol 3-phosphate to form 1-acyl-sn-glycerol 3-phosphate (lysophosphatidic acid or LPA). Third, the enzyme 1-acyl-sn-glycerol-3-phosphate acyltransferase converts LPA into phosphatidic acid (PA or 1,2-diacyl-sn-glycerol 3-phosphate) by esterifying an acyl-group to the sn-2 position of the glycerol backbone. PA is then transferred to the inner mitochondrial membrane to continue cardiolipin synthesis. Fourth, magnesium-dependent phosphatidate cytidylyltransferase catalyzes the conversion of PA into CDP-diacylglycerol. Fifth, CDP-diacylglycerol--glycerol-3-phosphate 3-phosphatidyltransferase synthesizes phosphatidylglycerophosphate (PGP). Sixth, phosphatidylglycerophosphatase and protein-tyrosine phosphatase dephosphorylates PGP to form phosphatidylglycerol (PG). Last, cardiolipin synthase catalyzes the synthesis of cardiolipin by transferring a phosphatidyl group from a second CDP-diacylglycerol to PG. It requires a divalent metal cation cofactor.

## Proteins
Glycerol-3-phosphate acyltransferase 1, mitochondrial (Gpam, Q61586); Phosphatidylglycerophosphatase and protein-tyrosine phosphatase 1 (Ptpmt1, Q66GT5); CDP-diacylglycerol--glycerol-3-phosphate 3-phosphatidyltransferase, mitochondrial (Pgs1, Q8BHF7); Phosphatidate cytidylyltransferase 2 (Cds2, Q99L43); 1-acyl-sn-glycerol-3-phosphate acyltransferase epsilon (Agpat5, Q9D1E8); Cardiolipin synthase (CMP-forming) (Crls1, Q80ZM8); Glycerol-3-phosphate dehydrogenase [NAD(+)], cytoplasmic (Gpd1, P13707)

## Metabolites
CDP-DG(18:1(11Z)/18:1(9Z)); CDP-DG(18:1(9Z)/20:4(5Z,8Z,11Z,14Z)); CL(18:1(11Z)/18:1(9Z)/18:1(9Z)/20:4(5Z,8Z,11Z,14Z)); Coenzyme A; Cytidine monophosphate; Cytidine triphosphate; Dihydroxyacetone phosphate; Glycerol 3-phosphate; Hydrogen Ion; LPA(18:1(11Z)/0:0); NAD; NADH; Oleoyl-CoA; PA(18:1(11Z)/18:1(9Z)); PG(18:1(11Z)/18:1(9Z)); PGP(18:1(11Z)/18:1(9Z)); Phosphate; Pyrophosphate; Water; cis-Vaccenoyl-CoA

## Reactions and transport
1. NADH + Dihydroxyacetone phosphate + Hydrogen Ion => NAD + Glycerol 3-phosphate; catalysed by Glycerol-3-phosphate dehydrogenase [NAD(+)], cytoplasmic (Gpd1)
2. Glycerol 3-phosphate + cis-Vaccenoyl-CoA => Coenzyme A + LPA(18:1(11Z)/0:0); catalysed by Glycerol-3-phosphate acyltransferase 1, mitochondrial (Gpam)
3. Oleoyl-CoA + LPA(18:1(11Z)/0:0) => Coenzyme A + PA(18:1(11Z)/18:1(9Z)); catalysed by 1-acyl-sn-glycerol-3-phosphate acyltransferase epsilon (Agpat5)
4. Transport: PA(18:1(11Z)/18:1(9Z)) [Mitochondrial Outer Membrane] => PA(18:1(11Z)/18:1(9Z)) [Mitochondrial Inner Membrane]
5. Cytidine triphosphate + PA(18:1(11Z)/18:1(9Z)) => CDP-DG(18:1(11Z)/18:1(9Z)) + Pyrophosphate; catalysed by Phosphatidate cytidylyltransferase 2 (Cds2); EC 2.7.7.41
6. CDP-DG(18:1(11Z)/18:1(9Z)) + Glycerol 3-phosphate => Cytidine monophosphate + PGP(18:1(11Z)/18:1(9Z)); catalysed by CDP-diacylglycerol--glycerol-3-phosphate 3-phosphatidyltransferase, mitochondrial (Pgs1); EC 2.7.8.5
7. PGP(18:1(11Z)/18:1(9Z)) + Water => PG(18:1(11Z)/18:1(9Z)) + Phosphate; catalysed by Phosphatidylglycerophosphatase and protein-tyrosine phosphatase 1 (Ptpmt1)
8. CDP-DG(18:1(9Z)/20:4(5Z,8Z,11Z,14Z)) + PG(18:1(11Z)/18:1(9Z)) => Cytidine monophosphate + CL(18:1(11Z)/18:1(9Z)/18:1(9Z)/20:4(5Z,8Z,11Z,14Z)); catalysed by Cardiolipin synthase (CMP-forming) (Crls1)

## Linked pathways
Glycolysis via Dihydroxyacetone phosphate